One subsystem of 437897.0 (lanl/friendlyNets), a genome-scale metabolic model of Megamonas funiformis: 15 reactions and 18 genes.
The model file names no subsystems; reactions are grouped by the subsystem or pathway that their identifiers have in BiGG, VMH, KEGG or MetaCyc, so a group may be only a fragment of its pathway.

1. acetyl-CoA:L-serine O-acetyltransferase, EC 2.3.1.30
   Acetyl-CoA + L-Serine → CoA + O-Acetyl-L-serine  (cytosol)
   Genes: QIB60465.1

2. O3-acetyl-L-serine:hydrogen-sulfide 2-amino-2-carboxyethyltransferase, EC 2.5.1.47, 2.5.1.65
   H2S + O-Acetyl-L-serine → Acetate + L-Cysteine  (cytosol)
   Genes: QIB59373.1

3. L-Cysteine:2-oxoglutarate aminotransferase, EC 2.6.1.1, 2.6.1.3
   2-Oxoglutarate + L-Cysteine ⇌ Mercaptopyruvate + L-Glutamate  (cytosol)
   Genes: QIB60643.1 or QIB61010.1 or QIB59010.1 or QIB58978.1 or QIB60608.1

4. O-Succinyl-L-homoserine succinate-lyase (adding cysteine), EC 2.5.1.48, 4.2.99.9
   L-Cysteine + O-Succinyl-L-homoserine ⇌ (2R)-2-azaniumyl-4-{[(2R)-2-azaniumyl-2-carboxylatoethyl]sulfanyl}butanoate + Succinate + H+  (cytosol)
   Genes: QIB60432.1 or QIB61194.1

5. O-acetyl-L-homoserine acetate-lyase (L-homocysteine forming)
   O-Acetyl-L-homoserine + H2S2O3 + trdrd → Acetate + H+ + Sulfite + Homocysteine + trdox  (cytosol)
   Genes: QIB60432.1 or QIB61194.1

6. 5-Methyltetrahydrofolate:L-homocysteine S-methyltransferase, EC 2.1.1.13
   5-Methyltetrahydrofolate + Homocysteine ⇌ L-Methionine + Tetrahydrofolate  (cytosol)
   Genes: QIB61149.1 or QIB61148.1

7. ATP:L-methionine S-adenosyltransferase, EC 2.5.1.6
   H2O + ATP + L-Methionine → Phosphate + PPi + S-Adenosyl-L-methionine + H+  (cytosol)
   Genes: QIB59816.1

8. S-adenosyl-L-methionine carboxy-lyase [(5-deoxy-5-adenosyl)(3-aminopropyl)methylsulfonium-forming], EC 4.1.1.50
   S-Adenosyl-L-methionine + H+ → CO2 + S-Adenosylmethioninamine  (cytosol)
   Genes: QIB59166.1 or QIB59519.1

9. S-Adenosylmethioninamine:putrescine 3-aminopropyltransferase, EC 2.5.1.16
   S-Adenosylmethioninamine + Putrescine → Spermidine + H+ + 5-Methylthioadenosine  (cytosol)
   Genes: QIB59521.1

10. Methylthioadenosine methylthioribohydrolase, EC 3.2.2.16, 3.2.2.9
   5-Methylthioadenosine + H2O ⇌ Adenine + 5-Methylthio-D-ribose  (cytosol)
   Genes: QIB60855.1 and QIB60855.1

11. S-Adenosyl-L-homocysteine homocysteinylribohydrolase, EC 3.2.2.9
   H2O + S-Adenosyl-homocysteine ⇌ S-Ribosylhomocysteine + Adenine  (cytosol)
   Genes: QIB60855.1

12. S-Adenosyl-L-homocysteine hydrolase, EC 3.3.1.1
   H2O + S-Adenosyl-homocysteine ⇌ Homocysteine + Adenosine  (cytosol)
   Genes: QIB60561.1

13. O-acetyl-L-homoserine:hydrogen sulfide S-(3-amino-3-carboxypropyl)transferase, EC 2.5.1.49, 4.2.99.10
   H2S + O-Acetyl-L-homoserine → Acetate + Homocysteine  (cytosol)
   Genes: QIB60432.1 or QIB61194.1

14. Succinyl-CoA:L-homoserine O-succinyltransferase, EC 2.3.1.46
   Succinyl-CoA + L-Homoserine → CoA + O-Succinyl-L-homoserine  (cytosol)
   Genes: QIB58893.1

15. O4-succinyl-L-homoserine:hydrogen sulfide S-(3-amino-3-carboxypropyl)transferase, EC 2.5.1.-, 2.5.1.48
   O-Succinyl-L-homoserine + H2S → Homocysteine + Succinate  (cytosol)
   Genes: QIB60432.1 or QIB61194.1

Subsystem: Cysteine and methionine metabolism